Biosynthesis of nucleotide sugars - Paenibacillus yonginensis
KEGG pathway pyg01250
Organism: Paenibacillus yonginensis (Prokaryotes > Bacteria > Bacilli > Paenibacillus)
Derived from the reference map by orthology, which does not show that the pathway is active here.
Class: Pathway map

[UDP-MurNAc biosynthesis, Fru-6P => UDP-MurNAc (module M00995, complete in this genome)]
(1) D-Fructose 6-phosphate => D-Glucosamine 6-phosphate. L-Glutamine + D-Fructose 6-phosphate <=> L-Glutamate + D-Glucosamine 6-phosphate (R00768, EC 2.6.1.16). Catalysed by glutamine---fructose-6-phosphate transaminase (isomerizing): AWM70_16290.
(2) D-Glucosamine 6-phosphate => alpha-D-Glucosamine 1-phosphate. alpha-D-Glucosamine 1-phosphate <=> D-Glucosamine 6-phosphate (R02060, EC 5.4.2.10). Catalysed by phosphoglucosamine mutase: AWM70_16295.
(3) alpha-D-Glucosamine 1-phosphate => N-Acetyl-alpha-D-glucosamine 1-phosphate. Acetyl-CoA + alpha-D-Glucosamine 1-phosphate <=> CoA + N-Acetyl-alpha-D-glucosamine 1-phosphate (R05332, EC 2.3.1.157). Catalysed by bifunctional UDP-N-acetylglucosamine pyrophosphorylase / glucosamine-1-phosphate N-acetyltransferase: glmU (AWM70_18885).
(4) N-Acetyl-alpha-D-glucosamine 1-phosphate => UDP-N-acetyl-alpha-D-glucosamine. UTP + N-Acetyl-alpha-D-glucosamine 1-phosphate <=> Diphosphate + UDP-N-acetyl-alpha-D-glucosamine (R00416, EC 2.7.7.23). Catalysed by bifunctional UDP-N-acetylglucosamine pyrophosphorylase / glucosamine-1-phosphate N-acetyltransferase: glmU.
(5) UDP-N-acetyl-alpha-D-glucosamine => UDP-N-acetyl-3-(1-carboxyvinyl)-D-glucosamine. Phosphoenolpyruvate + UDP-N-acetyl-alpha-D-glucosamine <=> UDP-N-acetyl-3-(1-carboxyvinyl)-D-glucosamine + Orthophosphate (R00660, EC 2.5.1.7). Catalysed by UDP-N-acetylglucosamine 1-carboxyvinyltransferase: AWM70_11275, AWM70_17395, AWM70_18460.
(6) UDP-N-acetyl-3-(1-carboxyvinyl)-D-glucosamine => UDP-N-acetylmuramate. UDP-N-acetylmuramate + NAD+ <=> UDP-N-acetyl-3-(1-carboxyvinyl)-D-glucosamine + NADH + H+ (R03191, EC 1.3.1.98). Catalysed by UDP-N-acetylmuramate dehydrogenase: murB (AWM70_07190), AWM70_11280. Alternatively: UDP-N-acetylmuramate + NADP+ <=> UDP-N-acetyl-3-(1-carboxyvinyl)-D-glucosamine + NADPH + H+ (R03192, EC 1.3.1.98). Catalysed by UDP-N-acetylmuramate dehydrogenase: murB, AWM70_11280.

[dTDP-L-Rha biosynthesis, Glc-1P => dTDP-L-Rha (module M00793, complete in this genome)]
(1) D-Glucose 1-phosphate => dTDP-glucose. dTTP + D-Glucose 1-phosphate <=> Diphosphate + dTDP-glucose (R02328, EC 2.7.7.24). Catalysed by glucose-1-phosphate thymidylyltransferase: AWM70_09075, AWM70_14120, AWM70_16880.
(2) dTDP-glucose => dTDP-4-oxo-6-deoxy-D-glucose. dTDP-glucose <=> dTDP-4-oxo-6-deoxy-D-glucose + H2O (R06513, EC 4.2.1.46). Catalysed by dTDP-glucose 4,6-dehydratase: AWM70_16870.
(3) dTDP-4-oxo-6-deoxy-D-glucose <=> dTDP-4-dehydro-beta-L-rhamnose (R06514, EC 5.1.3.13). Catalysed by dTDP-4-dehydrorhamnose 3,5-epimerase: AWM70_16875.
(4) dTDP-4-dehydro-beta-L-rhamnose => dTDP-L-rhamnose. dTDP-L-rhamnose + NADP+ <=> dTDP-4-dehydro-beta-L-rhamnose + NADPH + H+ (R02777, EC 1.1.1.133). Catalysed by dTDP-4-dehydrorhamnose reductase: AWM70_14015, AWM70_16865.

[UDP-Glc biosynthesis, Glc => UDP-Glc (module M00549, complete in this genome)]
(1) alpha-D-Glucose => alpha-D-Glucose 6-phosphate. ATP + alpha-D-Glucose <=> ADP + alpha-D-Glucose 6-phosphate (R01786, EC 2.7.1.2). Catalysed by glucokinase: AWM70_14750, AWM70_18190.
(2) alpha-D-Glucose 6-phosphate => D-Glucose 1-phosphate. D-Glucose 1-phosphate <=> alpha-D-Glucose 6-phosphate (R00959, EC 5.4.2.2). Catalysed by phosphoglucomutase: AWM70_17345.
(3) D-Glucose 1-phosphate => UDP-glucose. UTP + D-Glucose 1-phosphate <=> Diphosphate + UDP-glucose (R00289, EC 2.7.7.9). Catalysed by UTP--glucose-1-phosphate uridylyltransferase: AWM70_00765, AWM70_16835.

[UDP-Gal biosynthesis, Gal => UDP-Gal (module M00554, complete in this genome)]
(1) alpha-D-Galactose => alpha-D-Galactose 1-phosphate. ATP + alpha-D-Galactose <=> ADP + alpha-D-Galactose 1-phosphate (R01092, EC 2.7.1.6). Catalysed by galactokinase: AWM70_13025.
(2) alpha-D-Galactose 1-phosphate => UDP-alpha-D-galactose. UDP-glucose + alpha-D-Galactose 1-phosphate <=> D-Glucose 1-phosphate + UDP-alpha-D-galactose (R00955, EC 2.7.7.12). Catalysed by UDPglucose--hexose-1-phosphate uridylyltransferase: AWM70_13015.

[UDP-GlcA/GalA biosynthesis, UDP-Glc => UDP-GlcA => UDP-GalA (module M00999, complete in this genome)]
(1) UDP-glucose => UDP-glucuronate. UDP-glucose + H2O + 2 NAD+ <=> UDP-glucuronate + 2 NADH + 2 H+ (R00286, EC 1.1.1.22). Catalysed by UDPglucose 6-dehydrogenase: AWM70_00825.
(2) UDP-glucuronate <=> UDP-D-galacturonate (R01385, EC 5.1.3.6). Catalysed by UDP-glucuronate 4-epimerase: AWM70_21360.

[UDP-ManNAc3NAcA biosynthesis, UDP-GlcNAc => UDP-ManNAc3NAcA (module M01035, partly present)]
(1) UDP-N-acetyl-alpha-D-glucosamine => UDP-N-acetyl-2-amino-2-deoxy-D-glucuronate. UDP-N-acetyl-alpha-D-glucosamine + 2 NAD+ + H2O <=> UDP-N-acetyl-2-amino-2-deoxy-D-glucuronate + 2 NADH + 2 H+ (R00421, EC 1.1.1.136). Catalysed by UDP-N-acetyl-D-glucosamine dehydrogenase: AWM70_20135, AWM70_21340.
(2) UDP-N-acetyl-2-amino-2-deoxy-D-glucuronate => UDP-2-acetamido-2-deoxy-alpha-D-ribo-hex-3-uluronate. UDP-N-acetyl-2-amino-2-deoxy-D-glucuronate + NAD+ <=> UDP-2-acetamido-2-deoxy-alpha-D-ribo-hex-3-uluronate + NADH + H+ (R10140, EC 1.1.1.335). Catalysed by UDP-N-acetyl-2-amino-2-deoxyglucuronate dehydrogenase: AWM70_20130.
(3) UDP-2-acetamido-2-deoxy-alpha-D-ribo-hex-3-uluronate => UDP-2-acetamido-3-amino-2,3-dideoxy-alpha-D-glucuronate. Reaction R10141. No gene is listed for this step.
(4) UDP-2-acetamido-3-amino-2,3-dideoxy-alpha-D-glucuronate => UDP-2,3-diacetamido-2,3-dideoxy-alpha-D-glucuronate. Acetyl-CoA + UDP-2-acetamido-3-amino-2,3-dideoxy-alpha-D-glucuronate <=> CoA + UDP-2,3-diacetamido-2,3-dideoxy-alpha-D-glucuronate (R10100, EC 2.3.1.201). Catalysed by UDP-2-acetamido-3-amino-2,3-dideoxy-glucuronate N-acetyltransferase: AWM70_20140.
(5) UDP-2,3-diacetamido-2,3-dideoxy-alpha-D-glucuronate => UDP-2,3-diacetamido-2,3-dideoxy-alpha-D-mannuronate. Reaction R09600. No gene is listed for this step.

[GDP-Man biosynthesis, Fru-6P => GDP-Man (module M01000, partly present)]
(1) D-Fructose 6-phosphate <=> D-Mannose 6-phosphate. D-Mannose 6-phosphate <=> D-Fructose 6-phosphate (R00772, EC 5.3.1.8). Catalysed by mannose-6-phosphate isomerase: AWM70_10925.
(2) D-Mannose 6-phosphate => D-Mannose 1-phosphate. Reaction R01818. No gene is listed for this step.
(3) D-Mannose 1-phosphate => GDP-mannose. GTP + D-Mannose 1-phosphate <=> Diphosphate + GDP-mannose (R00885, EC 2.7.7.13). Catalysed by mannose-1-phosphate guanylyltransferase: AWM70_08860; mannose-1-phosphate guanylyltransferase: AWM70_00830.

[Further reactions]
UDP-N-acetyl-alpha-D-glucosamine <=> UDP-N-acetyl-D-mannosamine (R00420, EC 5.1.3.14). Catalysed by UDP-N-acetylglucosamine 2-epimerase (non-hydrolysing): AWM70_14025, AWM70_17455.
UDP-glucose <=> UDP-alpha-D-galactose (R00291, EC 5.1.3.2). Catalysed by UDP-glucose 4-epimerase: AWM70_13020, AWM70_20190.
D-Glucose 1-phosphate => ADP-glucose. ATP + D-Glucose 1-phosphate <=> Diphosphate + ADP-glucose (R00948, EC 2.7.7.27). Catalysed by glucose-1-phosphate adenylyltransferase: glgC (AWM70_05805), AWM70_05810, glgC (AWM70_08425).
alpha-D-Glucose 6-phosphate <=> D-Fructose 6-phosphate (R13199, EC 5.3.1.9). Catalysed by glucose-6-phosphate isomerase: AWM70_02305.
D-Fructose => D-Fructose 6-phosphate. ATP + D-Fructose <=> ADP + D-Fructose 6-phosphate (R00760, EC 2.7.1.4). Catalysed by fructokinase: AWM70_11785.

[Modules complete in this genome]
UDP-Glc biosynthesis, Glc => UDP-Glc (M00549)
UDP-Gal biosynthesis, Gal => UDP-Gal (M00554)
dTDP-L-Rha biosynthesis, Glc-1P => dTDP-L-Rha (M00793)
UDP-GlcNAc biosynthesis, prokaryotes, Fru-6P => UDP-GlcNAc (M00909)
UDP-MurNAc biosynthesis, Fru-6P => UDP-MurNAc (M00995)
UDP-GlcA/GalA biosynthesis, UDP-Glc => UDP-GlcA => UDP-GalA (M00999)
